Organism: Mus musculus
Category: Metabolite Pathway / Metabolic
Propagated by homology from PW016118

## Summary
Phosphatidylethanolamines (PE) are a class of phospholipids that incorporate a phosphoric acid headgroup into a diacylglycerol backbone. They are the second most abundant phospholipid in eukaryotic cell membranes, and contrary to phosphatidylcholine, it is concentrated with phosphatidylserine in the cell membrane's inner leaflet. In the visualization, all enzymes that are dark green in colour are membrane-localized. The first pathway synthesizes phosphatidylethanolamine from ethanolamine via the Kennedy pathway. First, the cytosol-localized enzyme choline/ethanolamine kinase catalyzes the conversion of choline into phosphocholine. Second, choline-phosphate cytidylyltransferase, localized to the endoplasmic reticulum membrane, catalyzes the conversion of phosphocholine to CDP-choline. Last, choline/ethanolaminephosphotransferase catalyzes phosphatidylcholine biosynthesis from CDP-choline. It requires either magnesium or manganese ions as cofactors. Phosphatidylethanolamine is also synthesized from phosphatidylserine at the mitochondrial inner membrane by phosphatidylserine decarboxylase. Phosphatidylserine, itself, is synthesized using a base-exchange reaction with phosphatidylcholine. This reaction is catalyzed by phosphatidylserine synthase which is located in the endoplasmic reticulum membrane.

## Steps
1. L-Serine + PC(18:1(11Z)/20:4(5Z,8Z,11Z,14Z)) => Choline + PS(18:1(11Z)/20:4(5Z,8Z,11Z,14Z)); catalyst: Phosphatidylserine synthase 1 (Ptdss1); EC 2.7.8.-
2. Transport: PS(18:1(11Z)/20:4(5Z,8Z,11Z,14Z)) [Endoplasmic Reticulum Membrane] => PS(18:1(11Z)/20:4(5Z,8Z,11Z,14Z)) [Mitochondrial Inner Membrane]
3. PS(18:1(11Z)/20:4(5Z,8Z,11Z,14Z)) => Carbon dioxide + PE(18:1(11Z)/20:4(5Z,8Z,11Z,14Z)); catalyst: Phosphatidylserine decarboxylase proenzyme, mitochondrial (Pisd)
4. Transport: PE(18:1(11Z)/20:4(5Z,8Z,11Z,14Z)) [Endoplasmic Reticulum Membrane] => PE(18:1(11Z)/20:4(5Z,8Z,11Z,14Z)) [Mitochondrial Inner Membrane]
5. Ethanolamine + Adenosine triphosphate => Adenosine diphosphate + Hydrogen Ion + O-Phosphoethanolamine; catalyst: Choline kinase alpha (Chka); EC 2.7.1.82
6. Cytidine triphosphate + O-Phosphoethanolamine => CDP-Ethanolamine + Pyrophosphate; catalyst: Ethanolamine-phosphate cytidylyltransferase (Pcyt2); EC 2.7.7.14
7. CDP-Ethanolamine + DG(18:1(11Z)/20:4(5Z,8Z,11Z,14Z)/0:0) => Cytidine monophosphate + PE(18:1(11Z)/20:4(5Z,8Z,11Z,14Z)); catalyst: Choline/ethanolaminephosphotransferase 1 (Cept1)

## Linked pathways
Phosphatidylcholine Biosynthesis via PC(18:1(11Z)/20:4(5Z,8Z,11Z,14Z))

## Proteins
Phosphatidylserine synthase 1 (Ptdss1, Q99LH2); Ethanolamine-phosphate cytidylyltransferase (Pcyt2, Q922E4); Choline kinase alpha (Chka, O54804); Choline/ethanolaminephosphotransferase 1 (Cept1, Q8BGS7); Phosphatidylserine decarboxylase proenzyme, mitochondrial (Pisd, Q8BSF4)

## Metabolites
Adenosine diphosphate; Adenosine triphosphate; CDP-Ethanolamine; Carbon dioxide; Choline; Cytidine monophosphate; Cytidine triphosphate; DG(18:1(11Z)/20:4(5Z,8Z,11Z,14Z)/0:0); Ethanolamine; Hydrogen Ion; L-Serine; O-Phosphoethanolamine; PC(18:1(11Z)/20:4(5Z,8Z,11Z,14Z)); PE(18:1(11Z)/20:4(5Z,8Z,11Z,14Z)); PS(18:1(11Z)/20:4(5Z,8Z,11Z,14Z)); Pyrophosphate

## References
PMID 19468303, PMID 15489334, PMID 15161093, PMID 21183079, PMID 10432300, PMID 16141072, PMID 6862014

Pathway: Phosphatidylethanolamine Biosynthesis PE(18:1(11Z)/20:4(5Z,8Z,11Z,14Z)) (SMP0071455, PW072471)